# Phosphatidylcholine Biosynthesis PC(16:1(9Z)/22:4(7Z,10Z,13Z,16Z)) (SMP0070111, PW071127)

Organism: Mus musculus
Category: Metabolite Pathway / Metabolic

## Reactions and transport
1. Ethanolamine + Adenosine triphosphate => Adenosine diphosphate + Hydrogen Ion + O-Phosphoethanolamine; catalyst: Choline kinase alpha (Chka); EC 2.7.1.82
2. Cytidine triphosphate + O-Phosphoethanolamine => CDP-Ethanolamine + Pyrophosphate; catalyst: Ethanolamine-phosphate cytidylyltransferase (Pcyt2); EC 2.7.7.14
3. CDP-Ethanolamine + DG(16:1(9Z)/22:4(7Z,10Z,13Z,16Z)/0:0) => Cytidine monophosphate + PE(16:1(9Z)/22:4(7Z,10Z,13Z,16Z)); catalyst: Choline/ethanolaminephosphotransferase 1 (Cept1)
4. Transport: PE(16:1(9Z)/22:4(7Z,10Z,13Z,16Z)) [Mitochondrial Inner Membrane] => PE(16:1(9Z)/22:4(7Z,10Z,13Z,16Z)) [Mitochondrial membrane]
5. Transport: PE(16:1(9Z)/22:4(7Z,10Z,13Z,16Z)) [Endoplasmic Reticulum Membrane] => PE(16:1(9Z)/22:4(7Z,10Z,13Z,16Z)) [Mitochondrial membrane]
6. PE(16:1(9Z)/22:4(7Z,10Z,13Z,16Z)) + S-Adenosylmethionine => S-Adenosylhomocysteine + PE-NMe(16:1(9Z)/22:4(7Z,10Z,13Z,16Z)); catalyst: Phosphatidylethanolamine N-methyltransferase (Pemt)
7. PE-NMe(16:1(9Z)/22:4(7Z,10Z,13Z,16Z)) + S-Adenosylmethionine => S-Adenosylhomocysteine + PE-NMe2(16:1(9Z)/22:4(7Z,10Z,13Z,16Z)); catalyst: Phosphatidylethanolamine N-methyltransferase (Pemt); EC 2.1.1.71
8. PE-NMe2(16:1(9Z)/22:4(7Z,10Z,13Z,16Z)) + S-Adenosylmethionine => S-Adenosylhomocysteine + PC(16:1(9Z)/22:4(7Z,10Z,13Z,16Z)); catalyst: Phosphatidylethanolamine N-methyltransferase (Pemt); EC 2.1.1.71
9. Transport: PC(16:1(9Z)/22:4(7Z,10Z,13Z,16Z)) [Endoplasmic Reticulum Membrane] => PC(16:1(9Z)/22:4(7Z,10Z,13Z,16Z)) [Mitochondrial membrane]
10. Choline + Adenosine triphosphate => Adenosine diphosphate + Phosphorylcholine; catalyst: Choline kinase alpha (Chka)
11. Cytidine triphosphate + Phosphorylcholine => CDP-Choline + Pyrophosphate; catalyst: Choline-phosphate cytidylyltransferase A (Pcyt1a); EC 2.7.7.15
12. DG(16:1(9Z)/22:4(7Z,10Z,13Z,16Z)/0:0) + CDP-Choline => Cytidine monophosphate + Hydrogen Ion + PC(16:1(9Z)/22:4(7Z,10Z,13Z,16Z)); catalyst: Choline/ethanolaminephosphotransferase 1 (Cept1)
13. PS(16:1(9Z)/22:4(7Z,10Z,13Z,16Z)) => PE(16:1(9Z)/22:4(7Z,10Z,13Z,16Z)) + Carbon dioxide; catalyst: Phosphatidylserine decarboxylase proenzyme, mitochondrial (Pisd)

## Proteins
Choline-phosphate cytidylyltransferase A (Pcyt1a, P49586); Ethanolamine-phosphate cytidylyltransferase (Pcyt2, Q922E4); Choline kinase alpha (Chka, O54804); Choline/ethanolaminephosphotransferase 1 (Cept1, Q8BGS7); Phosphatidylethanolamine N-methyltransferase (Pemt, Q61907); Phosphatidylserine decarboxylase proenzyme, mitochondrial (Pisd, Q8BSF4)

## Metabolites
Adenosine diphosphate; Adenosine triphosphate; CDP-Choline; CDP-Ethanolamine; Carbon dioxide; Choline; Cytidine monophosphate; Cytidine triphosphate; DG(16:1(9Z)/22:4(7Z,10Z,13Z,16Z)/0:0); Ethanolamine; Hydrogen Ion; O-Phosphoethanolamine; PC(16:1(9Z)/22:4(7Z,10Z,13Z,16Z)); PE(16:1(9Z)/22:4(7Z,10Z,13Z,16Z)); PE-NMe(16:1(9Z)/22:4(7Z,10Z,13Z,16Z)); PE-NMe2(16:1(9Z)/22:4(7Z,10Z,13Z,16Z)); PS(16:1(9Z)/22:4(7Z,10Z,13Z,16Z)); Phosphorylcholine; Pyrophosphate; S-Adenosylhomocysteine; S-Adenosylmethionine

## Description
Phosphatidylcholines (PC) are a class of phospholipids that incorporate a phosphocholine headgroup into a diacylglycerol backbone. They are the most abundant phospholipid in eukaryotic cell membranes and has both structural and signalling roles. In eukaryotes, there exist two phosphatidylcholine biosynthesis pathways: the Kennedy pathway and the methylation pathway. The Kennedy pathway begins with the direct phosphorylation of free choline into phosphocholine followed by conversion into CDP-choline and subsequently phosphatidylcholine. It is the major synthesis route in animals. The methylation pathway involves the 3 successive methylations of phosphatidylethanolamine to form phosphatidylcholine. The first reaction of the Kennedy pathway involves the cytosol-localized enzyme choline/ethanolamine kinase catalyzing the conversion of choline into phosphocholine. Second, choline-phosphate cytidylyltransferase, localized to the endoplasmic reticulum membrane, catalyzes the conversion of phosphocholine to CDP-choline. Last, choline/ethanolaminephosphotransferase catalyzes phosphatidylcholine biosynthesis from CDP-choline. It requires either magnesium or manganese ions as cofactors. A parallel Kennedy pathway forms phosphatidylethanolamine from ethanolamine - the only difference being a different enzyme, ethanolamine-phosphate cytidylyltransferase, catalyzing the second step. Phosphatidylethanolamine is also synthesized from phosphatidylserine in the mitochondrial membrane by phosphatidylserine decarboxylase. Phosphatidylethanolamine funnels into the methylation pathway in which phosphatidylethanolamine N-methyltransferase (PEMT) then catalyzes three sequential N-methylation steps to convert phosphatidylethanolamine to phosphatidylcholine. PEMT uses S-adenosyl-L-methionine as a methyl donor.

## References
PMID 15489334, PMID 21183079, PMID 19468303, PMID 15161093, PMID 12693553